Biosynthesis of cofactors - Alteromonas sp. 76-1
KEGG pathway alte01240
Organism: Alteromonas sp. 76-1 (Prokaryotes > Bacteria > other Gammaproteobacteria > Alteromonas)
The steps and any description are KEGG's general ones. This genome's genes are matched to them by orthology.
Only part of this genome's gene assignments is listed here.
Class: Pathway map

Lipoic acid biosynthesis, plants and bacteria, octanoyl-ACP => dihydrolipoyl-E2/H (module M00881, complete in this genome):
1) Octanoyl-[acp] => [Lipoyl-carrier protein E2]-N6-octanoyl-L-lysine. Reaction R12427.
2) [Lipoyl-carrier protein E2]-N6-octanoyl-L-lysine => Enzyme N6-(dihydrolipoyl)lysine. [Lipoyl-carrier protein E2]-N6-octanoyl-L-lysine + [Fe-S] cluster scaffold protein carrying a [4Fe-4S]2+ cluster + 2 S-Adenosyl-L-methionine + 2 Reduced [2Fe-2S] ferredoxin + 8 H+ <=> Enzyme N6-(dihydrolipoyl)lysine + [Fe-S] cluster scaffold protein + 2 Hydrogen sulfide + 4 Fe2+ + 2 L-Methionine + 2 5'-Deoxyadenosine + 2 Oxidized [2Fe-2S] ferredoxin (R12423, EC 2.8.1.8). Catalysed by lipoyl synthase: ALT761_01727.
3) From the substrate of step 1: Octanoyl-[acp] => [Glycine cleavage system H]-N6-octanoyl-L-lysine. Reaction R12428.
4) [Glycine cleavage system H]-N6-octanoyl-L-lysine => Dihydrolipoylprotein. [Glycine cleavage system H]-N6-octanoyl-L-lysine + [Fe-S] cluster scaffold protein carrying a [4Fe-4S]2+ cluster + 2 S-Adenosyl-L-methionine + 2 Reduced [2Fe-2S] ferredoxin + 8 H+ <=> Dihydrolipoylprotein + [Fe-S] cluster scaffold protein + 2 Hydrogen sulfide + 4 Fe2+ + 2 L-Methionine + 2 5'-Deoxyadenosine + 2 Oxidized [2Fe-2S] ferredoxin (R12424, EC 2.8.1.8). Catalysed by lipoyl synthase: ALT761_01727.

Further reactions:
Uroporphyrinogen III => Precorrin 2. 2 S-Adenosyl-L-methionine + Uroporphyrinogen III <=> 2 S-Adenosyl-L-homocysteine + Precorrin 2 (R03194, EC 2.1.1.107). Catalysed by uroporphyrin-III C-methyltransferase: ALT761_00641.
3-Ketoglutaryl-[acp] methyl ester => 3-Hydroxyglutaryl-[acp] methyl ester. 3-Ketoglutaryl-[acp] methyl ester + NADPH + H+ <=> 3-Hydroxyglutaryl-[acp] methyl ester + NADP+ (R10116, EC 1.1.1.100). Catalysed by 3-oxoacyl-[acyl-carrier protein] reductase: ALT761_01652.
3-Ketopimeloyl-[acp] methyl ester => 3-Hydroxypimeloyl-[acp] methyl ester. 3-Ketopimeloyl-[acp] methyl ester + NADPH + H+ <=> 3-Hydroxypimeloyl-[acp] methyl ester + NADP+ (R10120, EC 1.1.1.100). Catalysed by 3-oxoacyl-[acyl-carrier protein] reductase: ALT761_01652.
2-Polyprenyl-6-methoxyphenol => 2-Methoxy-6-all-trans-polyprenyl-1,4-benzoquinol. 2-Polyprenyl-6-methoxyphenol + Oxygen <=> 2-Methoxy-6-all-trans-polyprenyl-1,4-benzoquinol + H2O (R12658, EC 1.14.13.-). Catalysed by 2-octaprenyl-6-methoxyphenol hydroxylase: ALT761_03126.
Adenosyl cobyrinate hexaamide => Adenosyl cobinamide. ATP + Adenosyl cobyrinate hexaamide + (R)-1-Aminopropan-2-ol <=> ADP + Orthophosphate + Adenosyl cobinamide (R07302, EC 6.3.1.10). Catalysed by adenosylcobinamide-phosphate synthase: ALT761_03274.
Adenosyl cobyrinate hexaamide => Adenosyl cobinamide phosphate. Adenosyl cobyrinate hexaamide + D-1-Aminopropan-2-ol O-phosphate + ATP <=> Adenosyl cobinamide phosphate + ADP + Orthophosphate (R06529, EC 6.3.1.10). Catalysed by adenosylcobinamide-phosphate synthase: ALT761_03274.
Thiamin monophosphate => Thiamine. Thiamin monophosphate + H2O <=> Thiamine + Orthophosphate (R02135, EC 3.1.3.1). Catalysed by alkaline phosphatase: ALT761_02592.
Carbamoyl phosphate => N-Carbamoyl-L-aspartate. Carbamoyl phosphate + L-Aspartate <=> Orthophosphate + N-Carbamoyl-L-aspartate (R01397, EC 2.1.3.2). Catalysed by aspartate carbamoyltransferase catalytic subunit: ALT761_00402.
N-Carbamoyl-L-aspartate => (S)-Dihydroorotate. (S)-Dihydroorotate + H2O <=> N-Carbamoyl-L-aspartate (R01993, EC 3.5.2.3). Catalysed by dihydroorotase: ALT761_03762.
(2S)-2-Phospholactate => (2S)-Lactyl-2-diphospho-5'-guanosine. (2S)-2-Phospholactate + GTP <=> (2S)-Lactyl-2-diphospho-5'-guanosine + Diphosphate (R09397, EC 2.7.7.68). Catalysed by 2-phospho-L-lactate/phosphoenolpyruvate guanylyltransferase: ALT761_00152.
(8S)-3',8-Cyclo-7,8-dihydroguanosine 5'-triphosphate => Precursor Z. (8S)-3',8-Cyclo-7,8-dihydroguanosine 5'-triphosphate + H2O <=> Precursor Z + Diphosphate (R11372, EC 4.6.1.17). Catalysed by cyclic pyranopterin monophosphate synthase: ALT761_02364.
Molybdopterin => Adenylated molybdopterin. ATP + Molybdopterin <=> Diphosphate + Adenylated molybdopterin (R09726, EC 2.7.7.75). Catalysed by molybdopterin adenylyltransferase: ALT761_02365.
7,8-Dihydroneopterin 3'-triphosphate => 7,8-Dihydroneopterin. 7,8-Dihydroneopterin 3'-triphosphate + 3 H2O <=> 7,8-Dihydroneopterin + 3 Orthophosphate (R04620, EC 3.1.3.1). Catalysed by alkaline phosphatase: ALT761_02592.
7,8-Dihydroneopterin 3'-triphosphate => Dihydroneopterin phosphate. 7,8-Dihydroneopterin 3'-triphosphate + H2O <=> Dihydroneopterin phosphate + Diphosphate (R04638, EC 3.6.1.67). Catalysed by dihydroneopterin triphosphate diphosphatase: ALT761_01279.
Heme => Heme O. Heme + H2O + trans,trans-Farnesyl diphosphate <=> Heme O + Diphosphate (R07411, EC 2.5.1.141). Catalysed by heme o synthase: ALT761_04024.
Enzyme N6-(dihydrolipoyl)lysine <=> Enzyme N6-(lipoyl)lysine. Enzyme N6-(dihydrolipoyl)lysine + NAD+ <=> Enzyme N6-(lipoyl)lysine + NADH + H+ (R07618, EC 1.8.1.4). Catalysed by dihydrolipoyl dehydrogenase: ALT761_03147.

Modules complete in this genome:
Ubiquinone biosynthesis, prokaryotes, chorismate (+ polyprenyl-PP) => ubiquinol (M00117)
Lipoic acid biosynthesis, plants and bacteria, octanoyl-ACP => dihydrolipoyl-E2/H (M00881)
